AA6 (Toepfer-Lab/C7-maize-syncom): Alternate Carbon Metabolism
Organism: an organism or community that the file does not name
123 reactions and 127 genes.
The model file names no subsystems; reactions are grouped by the subsystem or pathway that their identifiers have in BiGG, VMH, KEGG or MetaCyc, so a group may be only a fragment of its pathway.

- (S)-Propane-1,2-diol [extracellular space] <-> (S)-Propane-1,2-diol [cytosol]. S-Propane-1,2-diol facilitated transport, no gene assigned.
- H+ + L-Lactaldehyde + Nicotinamide adenine dinucleotide - reduced <-> (S)-Propane-1,2-diol + Nicotinamide adenine dinucleotide in the cytosol. Lacaldehyde reductase (S-propane-1,2-diol forming) (EC 1.1.1.77), encoded by WP_079217788.1.
- 2-Dehydro-D-gluconate + H+ + Nicotinamide adenine dinucleotide - reduced -> D-Gluconate + Nicotinamide adenine dinucleotide in the cytosol. 2-dehydro-D-gluconate reductase (NADH), encoded by WP_079218850.1.
- D-Gluconate + Nicotinamide adenine dinucleotide <-> 5-Dehydro-D-gluconate + H+ + Nicotinamide adenine dinucleotide - reduced in the cytosol. 5-keto-D-gluconate 5-reductase, encoded by WP_079216304.1 or WP_079216847.1.
- 5-Dehydro-D-gluconate + H+ + Nicotinamide adenine dinucleotide phosphate - reduced -> D-Gluconate + Nicotinamide adenine dinucleotide phosphate in the cytosol. 5-dehydro-D-gluconate reductase (EC 1.1.1.69), encoded by WP_079216304.1.
- 5-Dehydro-D-gluconate + H+ + Nicotinamide adenine dinucleotide - reduced <-> L-Idonate + Nicotinamide adenine dinucleotide in the cytosol. L-idonate 5-dehydrogenase (EC 1.1.1.264, 1.1.1.366), encoded by WP_079216302.1.
- 5-Dehydro-D-gluconate + H+ + Nicotinamide adenine dinucleotide phosphate - reduced -> L-Idonate + Nicotinamide adenine dinucleotide phosphate in the cytosol. L-indonate 5-dehydrogenase (NADP) (EC 1.1.1.264), encoded by WP_079216302.1.
- 2-Dehydro-D-gluconate + H+ + Nicotinamide adenine dinucleotide phosphate - reduced -> D-Gluconate + Nicotinamide adenine dinucleotide phosphate in the cytosol. 2-dehydro-D-gluconate reductase (NADPH) (EC 1.1.1.215), encoded by WP_079218850.1.
- 2-Hydroxyhepta-2-4-dienedioate + H2O -> 2,4-Dihydroxyhept-2-enedioate in the cytosol. 2hh24dd hydratase, encoded by WP_079219287.1.
- 2,4-Dihydroxyhept-2-enedioate -> Pyruvate + Succinic semialdehyde in the cytosol. 2,4-dihydroxyhept-2-ene-1,7-dioic acid aldolase (EC 4.1.2.52), encoded by WP_079217129.1.
- 2-Dehydro-3-deoxy-D-galactonate 6-phosphate <-> Glyceraldehyde 3-phosphate + Pyruvate in the cytosol. 2-dehydro-3-deoxy-6-phosphogalactonate aldolase (EC 4.1.2.21, 4.1.2.55), encoded by WP_079216402.1 or WP_079218281.1.
- Methylisocitrate <-> Pyruvate + Succinate in the cytosol. Methylisocitrate lyase (EC 4.1.3.30), encoded by WP_079215583.1 or WP_079215905.1.
- Propanoyl-CoA + Succinate -> Propionate (n-C3:0) + Succinyl-CoA in the cytosol. Propanoyl-CoA: succinate CoA-transferase (EC 2.8.3.1), encoded by WP_079217371.1.
- ATP + Coenzyme A + Propionate (n-C3:0) -> ADP + Phosphate + Propanoyl-CoA in the cytosol. Acetate-CoA ligase (ADP-forming) (EC 6.2.1.13), encoded by WP_079215580.1 or WP_079218890.1.
- H2O + Oxaloacetate + Propanoyl-CoA -> 2-Methylcitrate + Coenzyme A + H+ in the cytosol. 2-methylcitrate synthase (EC 2.3.3.5), encoded by WP_079215582.1.
- 2-Methylcitrate -> Cis-2-Methylaconitate + H2O in the cytosol. 2-methylcitrate dehydratase (EC 4.2.1.79), no gene assigned.
- Cis-2-Methylaconitate + H2O <-> Methylisocitrate in the cytosol. 2-methylisocitrate dehydratase (EC 4.2.1.99), encoded by WP_079214474.1 or WP_079215009.1.
- Phosphate + Propanoyl-CoA -> Coenzyme A + Propanoyl phosphate in the cytosol. Phosphate acetyltransferase (EC 2.3.1.222, 2.3.1.8), encoded by WP_079218818.1.
- ADP + Propanoyl phosphate <-> ATP + Propionate (n-C3:0) in the cytosol. Propionate kinase (EC 2.7.2.15), encoded by WP_079217214.1.
- D-Ribulose 5-phosphate <-> D-Arabinose 5-phosphate in the cytosol. Arabinose-5-phosphate isomerase (EC 5.3.1.13), encoded by WP_079218194.1.
- N-acetylmuramate 6-phosphate + H2O -> N-Acetyl-D-glucosamine 6-phosphate + D-Lactate in the cytosol. N-acetylmuramate 6-phosphate hydrolase (EC 4.2.1.126), no gene assigned.
- N-Acetyl-D-glucosamine 6-phosphate + H2O -> Acetate + D-Glucosamine 6-phosphate in the cytosol. N-acetylglucosamine-6-phosphate deacetylase (EC 3.5.1.25), encoded by WP_079217685.1.
- N-Acetyl-D-mannosamine 6-phosphate <-> N-Acetyl-D-glucosamine 6-phosphate in the cytosol. N-acetylmannosamine 6-phosphate epimerase (EC 5.1.3.9), no gene assigned.
- Methanol + Nicotinamide adenine dinucleotide <-> Formaldehyde + H+ + Nicotinamide adenine dinucleotide - reduced in the cytosol. Alcohol dehydrogenase (methanol) (EC 1.1.1.244), encoded by WP_079217257.1.
- D-Glyceraldehyde + H+ + Nicotinamide adenine dinucleotide - reduced <-> Glycerol + Nicotinamide adenine dinucleotide in the cytosol. Alcohol dehydrogenase (glycerol) (EC 1.1.1.21, 1.1.1.72), encoded by WP_079214569.1 or WP_079214742.1 or WP_079214942.1 or WP_079215377.1 or WP_079216600.1 or WP_079217257.1 or WP_079217788.1 or WP_079218785.1.
- ATP + Glycerol -> ADP + Glycerol 3-phosphate + H+ in the cytosol. Glycerol kinase (EC 2.7.1.30), encoded by WP_079216586.1 or WP_079218259.1.
- Glycerol 3-phosphate + Nicotinamide adenine dinucleotide phosphate <-> Dihydroxyacetone phosphate + H+ + Nicotinamide adenine dinucleotide phosphate - reduced in the cytosol. Glycerol-3-phosphate dehydrogenase (NADP) (EC 1.1.1.94), encoded by WP_079217244.1.
- Dihydroxyacetone phosphate + H2O -> Dihydroxyacetone + Phosphate in the cytosol. Alkaline phosphatase (EC 3.1.3.1, 3.1.3.2), encoded by WP_079217805.1 or WP_079219177.1.
- Dihydroxyacetone + Phosphoenolpyruvate -> Dihydroxyacetone phosphate + Pyruvate in the cytosol. Dihydroxyacetone phosphotransferase (EC 2.7.1.121), encoded by WP_079217296.1 or (WP_079217296.1 and WP_079217297.1).
- L-Fuculose 1-phosphate <-> Dihydroxyacetone phosphate + L-Lactaldehyde in the cytosol. L-fuculose 1-phosphate aldolase (EC 4.1.2.17), encoded by WP_079214347.1 or WP_079217838.1 or WP_079218024.1.
- H2O + L-Lactaldehyde + Nicotinamide adenine dinucleotide -> 2 H+ + L-Lactate + Nicotinamide adenine dinucleotide - reduced in the cytosol. Lactaldehyde dehydrogenase (EC 1.2.1.22), encoded by WP_079214219.1 or WP_079215038.1 or WP_079215377.1 or WP_079216121.1 or WP_079218783.1 or WP_079218785.1.
- H+ + L-Lactaldehyde + Nicotinamide adenine dinucleotide phosphate - reduced -> (S)-Propane-1,2-diol + Nicotinamide adenine dinucleotide phosphate in the cytosol. Lacaldehyde reductase (S-propane-1,2-diol forming), encoded by WP_079215395.1.
- Butanol + Nicotinamide adenine dinucleotide <-> Butanal + H+ + Nicotinamide adenine dinucleotide - reduced in the cytosol. Alcohol dehydrogenase (butanol) (EC 1.1.1.-), encoded by WP_079214662.1 or WP_079214742.1 or WP_079217257.1.
- Butanal + H2O + Nicotinamide adenine dinucleotide -> Butyrate (n-C4:0) + 2 H+ + Nicotinamide adenine dinucleotide - reduced in the cytosol. Aldehyde dehydrogenase (butanal, NAD), encoded by WP_079218783.1.
- Acetyl-CoA + Butyrate (n-C4:0) -> Acetate + Butanoyl-CoA in the cytosol. Acetyl-CoA:butyrate-CoA transferase (EC 2.8.3.8), no gene assigned.
- H2O + Nicotinamide adenine dinucleotide + Phenylacetaldehyde <-> 2 H+ + Nicotinamide adenine dinucleotide - reduced + Phenylacetic acid in the cytosol. Aldehyde dehydrogenase (phenylacetaldehyde, NAD) (EC 1.2.1.39, 1.2.1.5), encoded by WP_079214219.1 or WP_079214567.1 or WP_079215038.1 or WP_079215377.1 or WP_079216121.1 or WP_079218783.1 or WP_420809756.1.
- H2O + Nicotinamide adenine dinucleotide phosphate + Propanal -> 2 H+ + Nicotinamide adenine dinucleotide phosphate - reduced + Propionate (n-C3:0) in the cytosol. Aldehyde dehydrogenase (propanal, NADP), encoded by WP_079215377.1.
- Allantoate + 2 H2O + 2 H+ -> CO2 + 2 Ammonium + (-)-Ureidoglycolate in the cytosol. Allantoate amidohydrolase (EC 3.5.3.9), encoded by WP_079215902.1 or WP_079217361.1 or WP_079217585.1.
- D-Altronate -> 2-Dehydro-3-deoxy-D-gluconate + H2O in the cytosol. Altronate hydrolase (EC 4.2.1.7), encoded by WP_079218263.1.
- 2-Dehydro-3-deoxy-D-gluconate + ATP -> 2-Dehydro-3-deoxy-D-gluconate 6-phosphate + ADP + H+ in the cytosol. 2-dehydro-3-deoxygluconokinase (EC 2.7.1.178, 2.7.1.45), encoded by WP_079218849.1.
- D Arabinose <-> D-Ribulose in the cytosol. L-fucose isomerase (EC 5.3.1.3), no gene assigned.
- L-Arabinose <-> L-Ribulose in the cytosol. L-arabinose isomerase (EC 5.3.1.4, 5.3.1.5), no gene assigned.
- ATP + L-Ribulose -> ADP + H+ + L-Ribulose 5-phosphate in the cytosol. L-ribulokinase (L-ribulose) (EC 2.7.1.16), no gene assigned.
- L-Ribulose 5-phosphate <-> D-Xylulose 5-phosphate in the cytosol. L-ribulose-phosphate 4-epimerase (EC 5.1.3.4), encoded by WP_079216225.1 or WP_079217838.1 or WP_079217922.1.
- H2O + Cyclic diguanosine monophosphate -> H+ + 5-Phosphoguanylyl(3->5)guanosine in the cytosol. 3,5-cyclic-nucleotide phosphodiesterase, encoded by WP_079214664.1 or WP_079215166.1 or WP_079215178.1 or WP_079215591.1 or WP_079216580.1 or WP_079216675.1 or WP_079217169.1 or WP_079217194.1 or WP_079217448.1 or WP_079217543.1 or WP_079217769.1 or WP_079218821.1.
- 2,5-diketo-D-gluconate + H+ + Nicotinamide adenine dinucleotide phosphate - reduced -> 2-Dehydro-L-gulonate + Nicotinamide adenine dinucleotide phosphate in the cytosol. 2,5-diketo-D-gluconate reductase, encoded by WP_079216247.1.
- 2-Dehydro-L-gulonate + H+ + Nicotinamide adenine dinucleotide - reduced -> D-Gluconate + Nicotinamide adenine dinucleotide in the cytosol. 2-Dehydro-L-gulonate reductase to gluconate (NADH), encoded by WP_079218850.1.
- 2-Dehydro-L-gulonate + H+ + Nicotinamide adenine dinucleotide phosphate - reduced -> D-Gluconate + Nicotinamide adenine dinucleotide phosphate in the cytosol. 2-Dehydro-L-gulonate reductase to gluconate (NADPH), encoded by WP_079218850.1.
- 2-Dehydro-L-gulonate + H+ + Nicotinamide adenine dinucleotide - reduced -> L-Idonate + Nicotinamide adenine dinucleotide in the cytosol. 2-dehydro-L-gulonate reductase (NADH), encoded by WP_079218850.1.
- 2-Dehydro-L-gulonate + H+ + Nicotinamide adenine dinucleotide phosphate - reduced -> L-Idonate + Nicotinamide adenine dinucleotide phosphate in the cytosol. 2-dehydro-L-gulonate reductase (NADPH), encoded by WP_079218850.1.
- 2,5-diketo-D-gluconate + H+ + Nicotinamide adenine dinucleotide - reduced -> 5-Dehydro-D-gluconate + Nicotinamide adenine dinucleotide in the cytosol. 2,5-diketo-D-gluconate reductase (NADH), encoded by WP_079218850.1.
- 2,5-diketo-D-gluconate + H+ + Nicotinamide adenine dinucleotide phosphate - reduced -> 5-Dehydro-D-gluconate + Nicotinamide adenine dinucleotide phosphate in the cytosol. 2,5-diketo-D-gluconate reductase (NADPH) (EC 1.1.1.215), encoded by WP_079218850.1.
- ATP + Deoxyribose -> 2-Deoxy-D-ribose 5-phosphate + ADP + H+ in the cytosol. Deoxyribokinase (EC 2.7.1.15), no gene assigned.
- 2-Deoxy-D-ribose 1-phosphate <-> 2-Deoxy-D-ribose 5-phosphate in the cytosol. Phosphopentomutase 2 (deoxyribose) (EC 5.4.2.7), no gene assigned.
- D-Fructose 1-phosphate + H2O -> D-Fructose + Phosphate in the cytosol. D-fructose 1-phosphate phosphatase, encoded by WP_079217805.1.
- ATP + D-Fructose -> ADP + D-Fructose 6-phosphate + H+ in the cytosol. Hexokinase (D-fructose:ATP) (EC 2.7.1.1, 2.7.1.4), encoded by WP_079217009.1.
- D-Fructose 6-phosphate + H2O -> D-Fructose + Phosphate in the cytosol. D-fructose 6-phosphate phosphatase, encoded by WP_079217805.1.
- D-Mannitol 1-phosphate + Nicotinamide adenine dinucleotide <-> D-Fructose 6-phosphate + H+ + Nicotinamide adenine dinucleotide - reduced in the cytosol. Mannitol-1-phosphate 5-dehydrogenase (EC 1.1.1.17), no gene assigned.
- D-Mannose 6-phosphate <-> D-Fructose 6-phosphate in the cytosol. Mannose-6-phosphate isomerase (EC 5.3.1.8), encoded by WP_079215290.1.
- Nicotinamide adenine dinucleotide + D-Sorbitol 6-phosphate <-> D-Fructose 6-phosphate + H+ + Nicotinamide adenine dinucleotide - reduced in the cytosol. Sorbitol-6-phosphate dehydrogenase (EC 1.1.1.140), encoded by WP_079216702.1.
- Formyl-CoA(4-) + Oxalate <-> Formate + Oxalyl-CoA in the cytosol. Formyl-CoA Transferase (EC 2.8.3.16), encoded by WP_079217432.1 or WP_079218495.1.
- Glycerol 2-phosphate + H2O -> Glycerol + Phosphate in the cytosol. Glycerol-2-phosphate phosphatase (EC 3.1.3.19), encoded by WP_079214354.1.
- D-Galactarate -> 5-Dehydro-4-deoxy-D-glucarate + H2O in the cytosol. Galactarate dehydratase (EC 4.2.1.42), encoded by WP_079215612.1 or WP_079218499.1.
- 5-Dehydro-4-deoxy-D-glucarate -> 2-Hydroxy-3-oxopropanoate + Pyruvate in the cytosol. 5-dehydro-4-deoxyglucarate aldolase (EC 4.1.2.20), encoded by WP_079217129.1.
- Hydroxypyruvate <-> 2-Hydroxy-3-oxopropanoate in the cytosol. Hydroxypyruvate isomerase (EC 5.3.1.22), encoded by WP_079218990.1.
- 2-Hydroxy-3-oxopropanoate + H+ + Nicotinamide adenine dinucleotide - reduced <-> (R)-Glycerate + Nicotinamide adenine dinucleotide in the cytosol. Tartronate semialdehyde reductase (EC 1.1.1.60), encoded by WP_079214218.1 or WP_079218022.1 or WP_079218801.1 or WP_079218991.1.
- D-Galactonate -> 2-Dehydro-3-deoxy-D-galactonate + H2O in the cytosol. Galactonate dehydratase (EC 4.2.1.140, 4.2.1.6), encoded by WP_079216403.1.
- 2-Dehydro-3-deoxy-D-galactonate + ATP -> 2-Dehydro-3-deoxy-D-galactonate 6-phosphate + ADP + H+ in the cytosol. 2-dehydro-3-deoxygalactonokinase (EC 2.7.1.178, 2.7.1.58), encoded by WP_079218282.1.
- Beta D-Galactose -> D-Galactose in the periplasm. Aldose-1-epimerase (EC 5.1.3.3), encoded by WP_079216473.1.
- D-Glucarate -> 5-Dehydro-4-deoxy-D-glucarate + H2O in the cytosol. Glucarate dehydratase (EC 4.2.1.40), encoded by WP_079215163.1 or WP_420809795.1.
- Glycolate + Ubiquinone-8 -> Glyoxylate + Ubiquinol-8 in the cytosol. Glycolate oxidase, encoded by WP_079218315.1 and WP_079218316.1 and WP_079218317.1.
- L-Glutamate + Glyoxylate -> 2-Oxoglutarate + Glycine in the cytosol. Glycine transaminase (EC 2.6.1.4, 2.6.1.44), encoded by WP_079216896.1.
- 2-Oxoglutarate + O2 + Taurine -> Aminoacetaldehyde + CO2 + H+ + Sulfite + Succinate in the cytosol. Taurine dioxygenase (EC 1.14.11.17), encoded by WP_079217582.1.
- Glycolate + Menaquinone 8 -> Glyoxylate + Menaquinol 8 in the cytosol. Glycolate oxidase, encoded by WP_079214736.1 or (WP_079218315.1 and WP_079218316.1 and WP_079218317.1).
- 2-Demethylmenaquinone 8 + Glycolate -> 2-Demethylmenaquinol 8 + Glyoxylate in the cytosol. Glycolate oxidase, encoded by WP_079218315.1 and WP_079218316.1 and WP_079218317.1.
- 6-Phospho-D-gluconate + H2O -> D-Gluconate + Phosphate in the cytosol. Phosphogluconate phosphatase, encoded by WP_079217247.1 or WP_079217805.1.
- D-Galacturonate <-> D-Tagaturonate in the cytosol. Glucuronate isomerase (D-galacturonate) (EC 5.3.1.12), no gene assigned.
- D-Altronate + Nicotinamide adenine dinucleotide <-> H+ + Nicotinamide adenine dinucleotide - reduced + D-Tagaturonate in the cytosol. Tagaturonate reductase (EC 1.1.1.58), no gene assigned.
- 3-Phosphohydroxypyruvate + H2O -> Hydroxypyruvate + Phosphate in the cytosol. 3-phosphohydroxypyruvate phosphatase, encoded by WP_079218859.1.
- H+ + Hydroxypyruvate + Nicotinamide adenine dinucleotide - reduced -> (R)-Glycerate + Nicotinamide adenine dinucleotide in the cytosol. Hydroxypyruvate reductase (NADH) (EC 1.1.1.26, 1.1.1.29, 1.1.1.81), encoded by WP_079214695.1 or WP_079214843.1 or WP_079216257.1 or WP_079217091.1 or WP_079217940.1 or WP_079218850.1.
- H+ + Hydroxypyruvate + Nicotinamide adenine dinucleotide phosphate - reduced -> (R)-Glycerate + Nicotinamide adenine dinucleotide phosphate in the cytosol. Hydroxypyruvate reductase (NADPH) (EC 1.1.1.79, 1.1.1.81), encoded by WP_079215742.1 or WP_079217091.1 or WP_079217940.1 or WP_079218850.1.
- 2-Inosose + H+ + Nicotinamide adenine dinucleotide phosphate - reduced -> Myo-Inositol + Nicotinamide adenine dinucleotide phosphate in the cytosol. Ketoinositol reductase, encoded by WP_079214251.1.
- H2O + Lactose -> D-Galactose + D-Glucose in the cytosol. B-galactosidase (EC 3.2.1.108, 3.2.1.23), encoded by WP_079216881.1.
- ATP + D-Galactose <-> ADP + Alpha-D-Galactose 1-phosphate + H+ in the cytosol. Galactokinase (EC 2.7.1.6), no gene assigned.
- Alpha-D-Galactose 1-phosphate + UDPglucose <-> D-Glucose 1-phosphate + UDPgalactose in the cytosol. UDPglucose--hexose-1-phosphate uridylyltransferase (EC 2.7.7.12), no gene assigned.
- Maltopentaose + Phosphate <-> D-Glucose 1-phosphate + Maltotetraose in the cytosol. Maltodextrin phosphorylase (maltopentaose) (EC 2.4.1.1), no gene assigned.
- Maltohexaose + Phosphate <-> D-Glucose 1-phosphate + Maltopentaose in the cytosol. Maltodextrin phosphorylase (maltohexaose) (EC 2.4.1.1), no gene assigned.
- Maltoheptaose + Phosphate <-> D-Glucose 1-phosphate + Maltohexaose in the cytosol. Maltodextrin phosphorylase (maltoheptaose) (EC 2.4.1.1), no gene assigned.
- D-Glucose 1-phosphate <-> D-Glucose 6-phosphate in the cytosol. Phosphoglucomutase (EC 5.4.2.2, 5.4.2.5, 5.4.2.8), encoded by WP_079214705.1 or WP_079216954.1 or WP_079217805.1.
- D-Glucose 6-phosphate + UDPglucose -> H+ + Alpha,alpha'-Trehalose 6-phosphate + UDP in the cytosol. Alpha,alpha-trehalose-phosphate synthase (UDP-forming) (EC 2.4.1.15), encoded by WP_079217212.1.
- H2O + Alpha,alpha'-Trehalose 6-phosphate -> Phosphate + Trehalose in the cytosol. Trehalose-phosphatase (EC 3.1.3.12), encoded by WP_079217214.1.
- Trehalose <-> Maltose in the cytosol. Maltose trehalose isomerase (EC 5.4.99.16), no gene assigned.
- Maltose + Maltotriose -> D-Glucose + Maltotetraose in the cytosol. Amylomaltase (maltotriose) (EC 2.4.1.25), encoded by WP_079219061.1.
- Maltotetraose -> Maltosyltrehalose in the cytosol. Maltooligosyltrehalose synthase (maltotetraose), encoded by WP_237772479.1.
- H2O + Maltosyltrehalose -> Maltose + Trehalose in the cytosol. Maltooligosyltrehalose trehalohydrolase (maltosyltrehalose), encoded by WP_079214855.1.
- H2O + Trehalose -> 2 D-Glucose in the cytosol. Alpha,alpha-trehalase (EC 3.2.1.28), no gene assigned.
- UDPglucose <-> UDPgalactose in the cytosol. UDPglucose 4-epimerase (EC 5.1.3.2), encoded by WP_079215285.1 or WP_079216950.1 or WP_079216957.1 or WP_079217866.1.
- D-Malate + Nicotinamide adenine dinucleotide -> CO2 + Nicotinamide adenine dinucleotide - reduced + Pyruvate in the cytosol. Malate decarboxylating oxidoreductase (decarboxylating) (EC 1.1.1.83), encoded by WP_079215743.1 or WP_079218830.1.
- Flavin adenine dinucleotide oxidized + Isovaleryl-CoA <-> Flavin adenine dinucleotide reduced + 3-Methylbut-2-enoyl-CoA in the cytosol. 3-Methylbutanoyl-CoA:(acceptor) 2,3-oxidoreductase (EC 1.3.8.4, 1.3.8.7, 1.3.99.10), encoded by WP_079217558.1.
- H2O + 2-Oxopent-4-enoate -> 4-Hydroxy-2-oxopentanoate in the cytosol. 2-oxopent-4-enoate hydratase (EC 4.2.1.80), encoded by WP_079218978.1 or WP_079219287.1.
- 4-Hydroxy-2-oxopentanoate -> Acetaldehyde + Pyruvate in the cytosol. 4-hydroxy-2-oxopentanoate aldolase (EC 4.1.2.n4, 4.1.3.39), encoded by WP_079217818.1.
- Acetaldehyde + H2O + Nicotinamide adenine dinucleotide -> Acetate + 2 H+ + Nicotinamide adenine dinucleotide - reduced in the cytosol. Aldehyde dehydrogenase (acetaldehyde, NAD) (EC 1.2.1.3, 1.2.1.5), encoded by WP_079214219.1 or WP_079214567.1 or WP_079215038.1 or WP_079215377.1 or WP_079216121.1 or WP_079218783.1 or WP_079218785.1.
- Acetaldehyde + H2O + Nicotinamide adenine dinucleotide phosphate -> Acetate + 2 H+ + Nicotinamide adenine dinucleotide phosphate - reduced in the cytosol. Aldehyde dehydrogenase (acetaldehyde, NADP) (EC 1.2.1.-, 1.2.1.4, 1.2.1.5), encoded by WP_079214219.1 or WP_079214567.1 or WP_079215377.1 or WP_079216121.1 or WP_079218783.1 or WP_122984555.1.
- H+ + Nicotinamide adenine dinucleotide phosphate - reduced + O2 + Phenylacetyl-CoA -> H2O + Nicotinamide adenine dinucleotide phosphate + Ring 1,2-epoxyphenylacetyl-CoA in the cytosol. Ring 1,2-phenylacetyl-CoA epoxidase (NADPH), no gene assigned.
- Ring 1,2-epoxyphenylacetyl-CoA <-> 2-oxepin-2(3H)-ylideneacetyl-CoA in the cytosol. Ring 1,2-epoxyphenylacetyl-CoA isomerase (oxepin-CoA forming), encoded by WP_079218006.1.
- 2-oxepin-2(3H)-ylideneacetyl-CoA + 2 H2O + Nicotinamide adenine dinucleotide phosphate -> 3-oxo-5,6-dehydrosuberyl-CoA + 2 H+ + Nicotinamide adenine dinucleotide phosphate - reduced in the cytosol. Oxepin-CoA hydrolase/ 3-oxo-5,6-dehydrosuberyl-CoA semialdehyde dehydrogenase (NADP+), encoded by WP_079218000.1.
- 3-oxo-5,6-dehydrosuberyl-CoA + Coenzyme A -> 2,3-dehydroadipyl-CoA + Acetyl-CoA in the cytosol. 3-oxo-5,6-dehydrosuberyl-CoA thiolase (EC 2.3.1.223), encoded by WP_079218006.1.
- 2,3-dehydroadipyl-CoA + H2O <-> (3S)-3-Hydroxyadipyl-CoA in the cytosol. 2,3-dehydroadipyl-CoA hydratase (EC 4.2.1.17), encoded by WP_079214803.1.
- (3S)-3-Hydroxyadipyl-CoA + Nicotinamide adenine dinucleotide <-> H+ + Nicotinamide adenine dinucleotide - reduced + 3-Oxoadipyl-CoA in the cytosol. 3-hydroxyadipyl-CoA dehydrogenase (NAD+) (EC 1.1.1.157, 1.1.1.35), no gene assigned.
- D-Mannose 1-phosphate <-> D-Mannose 6-phosphate in the cytosol. Phosphomannomutase (EC 5.4.2.8), encoded by WP_079216954.1.
- H+ + D-Lactaldehyde + Nicotinamide adenine dinucleotide phosphate - reduced -> (R)-Propane-1,2-diol + Nicotinamide adenine dinucleotide phosphate in the cytosol. Propane-1,2-diol:NADP+ 1-oxidoreductase (EC 1.1.1), encoded by WP_079215395.1.
- Alpha-D-Ribose 1-phosphate <-> Alpha-D-Ribose 5-phosphate in the cytosol. Phosphopentomutase (EC 5.4.2.2, 5.4.2.7), encoded by WP_079216954.1.
- H2O + Alpha-D-Ribose 5-phosphate -> Phosphate + D-Ribose in the cytosol. Ribose 5-phosphate phosphatase, encoded by WP_079217805.1.
- ATP + D-Ribose -> ADP + H+ + Alpha-D-Ribose 5-phosphate in the cytosol. Ribokinase (EC 2.7.1.15), encoded by WP_079214379.1 or WP_079214993.1.
- H2O + D-Ribulose 5-phosphate -> Phosphate + D-Ribulose in the cytosol. Ribulose-5-Phosphate Phosphatase, encoded by WP_079217805.1.
- Ubiquinone-8 + Tricarballylate -> Cis-Aconitate + Ubiquinol-8 in the cytosol. Tricarballylate oxidase, no gene assigned.
- Flavin adenine dinucleotide oxidized + Pentanoyl-CoA <-> Flavin adenine dinucleotide reduced + Pent-2-enoyl-CoA in the cytosol. Acyl-CoA dehydrogenase (pentanoyl-CoA), encoded by WP_079214558.1 or WP_079218538.1.
- D-Xylose <-> D-Xylulose in the cytosol. Xylose isomerase (EC 5.3.1.5), no gene assigned.
- ATP + D-Xylulose -> ADP + H+ + D-Xylulose 5-phosphate in the cytosol. Xylulokinase (EC 2.7.1.17), encoded by WP_079216306.1 or WP_079217002.1.
- Gamma-glutamyl-gamma-butyraldehyde + H2O + Nicotinamide adenine dinucleotide phosphate <-> Gamma-glutamyl-gamma aminobutyric acid + 2 H+ + Nicotinamide adenine dinucleotide phosphate - reduced in the cytosol. Gamma-glutamyl-gamma aminobutyric acid dehydrogenase (EC 1.2.1.-), encoded by WP_079214567.1 or WP_079215038.1.
- Gamma-glutamyl-gamma aminobutyric acid + H2O -> 4-Aminobutanoate + L-Glutamate in the cytosol. Gamma-glutamyl-gamma-aminobutyric acid hydrolase (EC 3.5.1.94), encoded by WP_079215058.1 or WP_079217877.1.
- ATP + L-Glutamate + Putrescine -> ADP + Gamma-glutamyl-putrescine + H+ + Phosphate in the cytosol. Gamma glutamyl putrescine synthase (EC 6.3.1.11), no gene assigned.
- Gamma-glutamyl-putrescine + H2O + O2 -> Gamma-glutamyl-gamma-butyraldehyde + Hydrogen peroxide + Ammonium in the cytosol. Gamma glutamyl putrescine oxidase, no gene assigned.